One subsystem of AGORA2 Escherichia coli 2722950, a genome-scale metabolic model of Escherichia coli 2722950, version 2.01: 9 reactions and 10 genes.

- Fe2+ + Protoporphyrin => 2 H+ + Protoheme in the cytosol. Ferrochelatase, Cytosol, encoded by EC2722950_RS03895.
- Farnesyl diphosphate + H2O + Protoheme => Heme O + Diphosphate in the cytosol. Heme O synthase (EC 2.5.1.-), encoded by EC2722950_RS03655.
- L-Glutamate 1-semialdehyde <=> 5-Amino-4-oxopentanoate in the cytosol. glutamate-1-semialdehyde aminotransferase (EC 5.4.3.8), encoded by EC2722950_RS02055.
- 2 5-Amino-4-oxopentanoate => 2 H2O + H+ + Porphobilinogen in the cytosol. Porphobilinogen Synthase (EC 4.2.1.24), encoded by EC2722950_RS03290.
- H2O + 4 Porphobilinogen => Hydroxymethylbilane + 4 Ammonium in the cytosol. Hydroxymethylbilane Synthase (EC 2.5.1.61, 4.3.1.8), encoded by EC2722950_RS21940.
- Hydroxymethylbilane => H2O + Uroporphyrinogen III in the cytosol. Uroporphyrinogen-Iii Synthase (EC 4.2.1.75), encoded by EC2722950_RS21935 or (WP_001275859.1 or EC2722950_RS03125).
- 4 H+ + Uroporphyrinogen III => 4 CO2 + Coproporphyrinogen III in the cytosol. Uroporphyrinogen Decarboxylase (Uroporphyrinogen Iii) (EC 4.1.1.37), encoded by EC2722950_RS22865.
- Coproporphyrinogen III + 2 H+ + O2 => 2 CO2 + 2 H2O + Protoporphyrinogen IX in the cytosol. Coproporphyrinogen Oxidase (O2 Required) (EC 1.3.3.3), encoded by EC2722950_RS05355.
- UroporphyrinogenI + 4 H+ => 4 CO2 + Coproporphyrinogen I in the cytosol. uroporphyrinogen decarboxylase (uroporphyrinogen I) (EC 4.1.1.37), encoded by EC2722950_RS22865.

Genes: EC2722950_RS05355, EC2722950_RS03895, EC2722950_RS02055, EC2722950_RS03655, EC2722950_RS21940, EC2722950_RS03290, EC2722950_RS21935, WP_001275859.1, EC2722950_RS03125, EC2722950_RS22865

Subsystem: Heme synthesis